One carbon pool by folate in Limosilactobacillus pontis DSM 8475
Subsystem of Lactobacillus pontis DSM 8475 (Tjmoutinho/Lactobacillus), a genome-scale metabolic model of Limosilactobacillus pontis DSM 8475. It holds 9 reactions and 6 genes.
The model file names no subsystems; reactions are grouped by the subsystem or pathway that their identifiers have in BiGG, VMH, KEGG or MetaCyc, so a group may be only a fragment of its pathway.

- NADP + 5-10-Methylenetetrahydrofolate ⇌ NADPH + 5-10-Methenyltetrahydrofolate in the cytosol. 5,10-methylenetetrahydrofolate:NADP+ oxidoreductase (EC 1.5.1.5), encoded by 1423794_._3_._peg_._1214 and 1423794_._3_._peg_._1214.
- H2O + 5-10-Methenyltetrahydrofolate ⇌ H+ + 10-Formyltetrahydrofolate in the cytosol. 5,10-Methenyltetrahydrofolate 5-hydrolase(decyclizing) (EC 3.5.4.9), encoded by 1423794_._3_._peg_._1482 or (1423794_._3_._peg_._1214 and 1423794_._3_._peg_._1214).
- ATP + Formate + Tetrahydrofolate ⇌ ADP + Phosphate + 10-Formyltetrahydrofolate in the cytosol. Formate:tetrahydrofolate ligase (ADP-forming) (EC 6.3.4.3), encoded by 1423794_._3_._peg_._1482.
- 2 H+ + Tetrahydrofolate + N-Formyl-GAR ⇌ H2O + 5-10-Methenyltetrahydrofolate + GAR in the cytosol. rxn03005 (EC 2.1.2.2), encoded by 1423794_._3_._peg_._1469.
- H2O + 5-10-Methenyltetrahydrofolate ⇌ H+ + 5-Formyltetrahydrofolate in the cytosol. S-Aminomethyldihydrolipoylprotein:(6S)-tetrahydrofolate aminomethyltransferase (ammonia-forming) (EC 2.1.2.10), encoded by 1423794_._3_._peg_._1469.
- L-Glutamate + 5-Formyltetrahydrofolate ⇌ H+ + Tetrahydrofolate + N-Formyl-L-glutamate in the cytosol. 5-Formyltetrahydrofolate:L-glutamate N-formiminotransferase (EC 2.1.2.5), encoded by 1423794_._3_._peg_._1226.
- NADP + Tetrahydrofolate ⇌ NADPH + H+ + Dihydrofolate in the cytosol. 5,6,7,8-Tetrahydrofolate:NADP+ oxidoreductase (EC 1.5.1.3), encoded by 1423794_._3_._peg_._897.
- NADP + Dihydrofolate ⇌ NADPH + H+ + Folate in the cytosol. Dihydrofolate:NADP+ oxidoreductase (EC 1.5.1.3), encoded by 1423794_._3_._peg_._897.
- ATP + 5-Formyltetrahydrofolate → ADP + Phosphate + 5-10-Methenyltetrahydrofolate in the cytosol. 5-Formyltetrahydrofolate cyclo-ligase (ADP-forming) (EC 6.3.3.2), encoded by 1423794_._3_._peg_._1597.

Genes: 1423794_._3_._peg_._1214, 1423794_._3_._peg_._1226, 1423794_._3_._peg_._1482, 1423794_._3_._peg_._1597, 1423794_._3_._peg_._1469, 1423794_._3_._peg_._897